Path2Models BMID000000141516: Fatty acid biosynthesis
Organism: Kocuria rhizophila (strain ATCC 9341 / DSM 348 / NBRC 103217 / DC2201)
21 reactions and 17 genes.
The model assigns no subsystems; reactions are grouped by the KEGG pathway of their KEGG reaction, so a group may be only a fragment of its pathway. Arrows are two-way because the pipeline did not curate directions.

reaction | equation | compartment | EC | gene rule | PMID
R07763 | H(+) + 3-Oxostearoyl-[acp] + NADPH <-> 3-Hydroxyoctadecanoyl-[acp] + NADP(+) | intracellular | 1.1.1.100 | KRH_01670 or KRH_12400 or KRH_16750 | -
(3R)-3-Hydroxypalmitoyl-[acyl-carrier-protein]:NADP+ oxidoreductase | H(+) + 3-oxopalmitoyl-[acyl-carrier protein] + NADPH <-> (3R)-3-Hydroxypalmitoyl-[acyl-carrier protein] + NADP(+) | intracellular | 1.1.1.100, 2.3.1.85, 2.3.1.86 | KRH_01670 or KRH_12400 or KRH_16750 | -
(3R)-3-Hydroxytetradecanoyl-[acyl-carrier-protein]:NADP+ oxidoreductase | H(+) + 3-Oxotetradecanoyl-[acp] + NADPH <-> (3R)-3-Hydroxytetradecanoyl-[acyl-carrier protein] + NADP(+) | intracellular | 1.1.1.100, 2.3.1.85, 2.3.1.86 | KRH_01670 or KRH_12400 or KRH_16750 | -
(3R)-3-Hydroxydodecanoyl-[acyl-carrier-protein]:NADP+ oxidoreductase | H(+) + 3-Oxododecanoyl-[acp] + NADPH <-> (R)-3-Hydroxydodecanoyl-[acp] + NADP(+) | intracellular | 1.1.1.100, 2.3.1.85, 2.3.1.86 | KRH_01670 or KRH_12400 or KRH_16750 | -
(3R)-3-Hydroxydecanoyl-[acyl-carrier-protein]:NADP+ oxidoreductase | H(+) + 3-Oxodecanoyl-[acp] + NADPH <-> (3R)-3-Hydroxydecanoyl-[acyl-carrier protein] + NADP(+) | intracellular | 1.1.1.100, 2.3.1.85, 2.3.1.86 | KRH_01670 or KRH_12400 or KRH_16750 | -
(3R)-3-Hydroxyoctanoyl-[acyl-carrier-protein]:NADP+ oxidoreductase | H(+) + 3-Oxooctanoyl-[acp] + NADPH <-> (3R)-3-Hydroxyoctanoyl-[acyl-carrier protein] + NADP(+) | intracellular | 1.1.1.100, 2.3.1.85, 2.3.1.86 | KRH_01670 or KRH_12400 or KRH_16750 | -
(3R)-3-Hydroxyhexanoyl-[acyl-carrier-protein]:NADP+ oxidoreductase | H(+) + 3-Oxohexanoyl-[acp] + NADPH <-> (R)-3-Hydroxyhexanoyl-[acp] + NADP(+) | intracellular | 1.1.1.100, 2.3.1.85, 2.3.1.86 | KRH_01670 or KRH_12400 or KRH_16750 | -
(3R)-3-Hydroxybutanoyl-[acyl-carrier protein]:NADP+ oxidoreductase | H(+) + acetoacetyl-[acyl-carrier protein] + NADPH <-> NADP(+) + (3R)-3-Hydroxybutanoyl-[acyl-carrier protein] | intracellular | 1.1.1.100, 2.3.1.85, 2.3.1.86 | KRH_01670 or KRH_12400 or KRH_16750 | -
acetyl-CoA:[acyl-carrier-protein] S-acetyltransferase | CoA + acetyl-[acyl-carrier protein] <-> acetyl-CoA(4-) + holo-[acyl-carrier protein] | intracellular | 2.3.1.179, 2.3.1.180, 2.3.1.38, 2.3.1.41, 2.3.1.85, 2.3.1.86 | KRH_10520 or KRH_10780 | -
R07762 | CO(2) + 3-Oxostearoyl-[acp] + holo-[acyl-carrier protein] <-> carboxyacetyl-[acyl-carrier protein] + palmitoyl-[acyl-carrier protein] | intracellular | 2.3.1.179, 2.3.1.199, 2.3.1.41 | KRH_10760 | -
Acyl-[acyl-carrier-protein]:malonyl-[acyl-carrier-protein] C-acyltransferase (decarboxylating) | acetyl-[acyl-carrier protein] + carboxyacetyl-[acyl-carrier protein] <-> acetoacetyl-[acyl-carrier protein] + CO(2) + holo-[acyl-carrier protein] | intracellular | 2.3.1.179, 2.3.1.180, 2.3.1.41, 2.3.1.85, 2.3.1.86 | KRH_10520 or KRH_10780 or KRH_10760 | -
Tetradecanoyl-[acyl-carrier protein]:malonyl-[acyl-carrier-protein] C-acyltransferase (decarboxylating) | CO(2) + 3-oxopalmitoyl-[acyl-carrier protein] + holo-[acyl-carrier protein] <-> carboxyacetyl-[acyl-carrier protein] + myristoyl-[acyl-carrier protein] | intracellular | 2.3.1.179, 2.3.1.180, 2.3.1.41, 2.3.1.85, 2.3.1.86 | KRH_10760 | -
dodecanoyl-[acyl-carrier-protein]:malonyl-[acyl-carrier-protein] C-acyltransferase (decarboxylating) | CO(2) + 3-Oxotetradecanoyl-[acp] + holo-[acyl-carrier protein] <-> carboxyacetyl-[acyl-carrier protein] + a dodecanoyl-[acp] | intracellular | 2.3.1.179, 2.3.1.180, 2.3.1.41, 2.3.1.85, 2.3.1.86 | KRH_10760 | -
Dodecanoyl-[acyl-carrier-protein] hydrolase | H2O + a dodecanoyl-[acp] <-> H(+) + laurate + holo-[acyl-carrier protein] | intracellular | 3.1.2.14, 3.1.2.21 | - | -
Decanoyl-[acyl-carrier protein]:malonyl-[acyl-carrier-protein] C-acyltransferase (decarboxylating) | CO(2) + 3-Oxododecanoyl-[acp] + holo-[acyl-carrier protein] <-> decanoyl-[acyl-carrier protein] + carboxyacetyl-[acyl-carrier protein] | intracellular | 2.3.1.179, 2.3.1.180, 2.3.1.41, 2.3.1.85, 2.3.1.86 | KRH_10760 | -
Octanoyl-[acyl-carrier protein]:malonyl-[acyl-carrier-protein] C-acyltransferase (decarboxylating) | CO(2) + 3-Oxodecanoyl-[acp] + holo-[acyl-carrier protein] <-> carboxyacetyl-[acyl-carrier protein] + octanoyl-[acyl-carrier protein] | intracellular | 2.3.1.179, 2.3.1.180, 2.3.1.41, 2.3.1.85, 2.3.1.86 | KRH_10760 | -
hexanoyl-[acyl-carrier protein]:malonyl-[acyl-carrier-protein] C-acyltransferase (decarboxylating) | CO(2) + 3-Oxooctanoyl-[acp] + holo-[acyl-carrier protein] <-> carboxyacetyl-[acyl-carrier protein] + Hexanoyl-[acp] | intracellular | 2.3.1.179, 2.3.1.180, 2.3.1.41, 2.3.1.85, 2.3.1.86 | KRH_10760 | -
butyryl-[acyl-carrier protein]:malonyl-[acyl-carrier-protein] C-acyltransferase (decarboxylating) | CO(2) + 3-Oxohexanoyl-[acp] + holo-[acyl-carrier protein] <-> carboxyacetyl-[acyl-carrier protein] + Butyryl-[acp] | intracellular | 2.3.1.179, 2.3.1.180, 2.3.1.41, 2.3.1.85, 2.3.1.86 | KRH_10760 | -
Malonyl-CoA:[acyl-carrier-protein] S-malonyltransferase | CoA + carboxyacetyl-[acyl-carrier protein] <-> malonyl-CoA(5-) + holo-[acyl-carrier protein] | intracellular | 2.3.1.0, 2.3.1.39, 2.3.1.85, 2.3.1.86 | KRH_10790 | -
Acetyl-CoA:carbon-dioxide ligase (ADP-forming) | H(+) + malonyl-CoA(5-) + ADP + phosphate <-> acetyl-CoA(4-) + ATP + bicarbonate | intracellular | 6.4.1.2 | KRH_16980 or KRH_21140 or KRH_22760 | -
Palmitate:CoA ligase (AMP-forming) | diphosphate(3-) + AMP + palmitoyl-CoA <-> palmitate + CoA + ATP | intracellular | 6.2.1.12, 6.2.1.3 | KRH_03520 or KRH_15020 or KRH_15500 or MetaCyc_GJ8F_1074_MONOMER or MetaCyc_GJ8F_1538_MONOMER or MetaCyc_GJ8F_2151_MONOMER or MetaCyc_GJ8F_2337_MONOMER | -

Genes: KRH_10760, KRH_01670, KRH_12400, KRH_16750, KRH_10520, KRH_10780, KRH_10790, KRH_03520, KRH_15020, KRH_15500, MetaCyc_GJ8F_1074_MONOMER, MetaCyc_GJ8F_1538_MONOMER, MetaCyc_GJ8F_2151_MONOMER, MetaCyc_GJ8F_2337_MONOMER, KRH_16980, KRH_21140, KRH_22760